Cardiolipin Biosynthesis CL(18:1(9Z)/18:1(9Z)/18:1(9Z)/18:1(11Z)) (SMP0099330, PW100353)

Organism: Drosophila melanogaster
Category: Metabolic

Summary
Cardiolipin (CL) is an important component of the inner mitochondrial membrane where it constitutes about 20% of the total lipid composition. It is essential for the optimal function of numerous enzymes that are involved in mitochondrial energy metabolism (Wikipedia). Cardiolipin biosynthesis occurs mainly in the mitochondria, but there also exists an alternative synthesis route for CDP-diacylglycerol that takes place in the endoplasmic reticulum. This second route may supplement this pathway. All membrane-localized enzymes are coloured dark green in the image. First, dihydroxyacetone phosphate (or glycerone phosphate) from glycolysis is used by the cytosolic enzyme glycerol-3-phosphate dehydrogenase [NAD(+)] to synthesize sn-glycerol 3-phosphate. Second, the mitochondrial outer membrane enzyme glycerol-3-phosphate acyltransferase esterifies an acyl-group to the sn-1 position of sn-glycerol 3-phosphate to form 1-acyl-sn-glycerol 3-phosphate (lysophosphatidic acid or LPA). Third, the enzyme 1-acyl-sn-glycerol-3-phosphate acyltransferase converts LPA into phosphatidic acid (PA or 1,2-diacyl-sn-glycerol 3-phosphate) by esterifying an acyl-group to the sn-2 position of the glycerol backbone. PA is then transferred to the inner mitochondrial membrane to continue cardiolipin synthesis. Fourth, magnesium-dependent phosphatidate cytidylyltransferase catalyzes the conversion of PA into CDP-diacylglycerol. Fifth, CDP-diacylglycerol--glycerol-3-phosphate 3-phosphatidyltransferase synthesizes phosphatidylglycerophosphate (PGP). Sixth, phosphatidylglycerophosphatase and protein-tyrosine phosphatase dephosphorylates PGP to form phosphatidylglycerol (PG). Last, cardiolipin synthase catalyzes the synthesis of cardiolipin by transferring a phosphatidyl group from a second CDP-diacylglycerol to PG. It requires a divalent metal cation cofactor.

Reactions
1. NADH + Dihydroxyacetone phosphate + Hydrogen Ion => NAD + Glycerol 3-phosphate; catalyst: Glycerol-3-phosphate dehydrogenase [NAD(+)], cytoplasmic (Gpdh)
2. Oleoyl-CoA + Glycerol 3-phosphate => Coenzyme A + LPA(18:1(9Z)/0:0); catalyst: BcDNA.GH07066 (mino)
3. LPA(18:1(9Z)/0:0) + Oleoyl-CoA => Coenzyme A + PA(18:1(9Z)/18:1(9Z)); catalyst: 1-acyl-sn-glycerol-3-phosphate acyltransferase (Agpat1)
4. Transport: PA(18:1(9Z)/18:1(9Z)) [Mitochondrial Outer Membrane] => PA(18:1(9Z)/18:1(9Z)) [Mitochondrial Inner Membrane]
5. Cytidine triphosphate + PA(18:1(9Z)/18:1(9Z)) => CDP-DG(18:1(9Z)/18:1(9Z)) + Pyrophosphate; catalyst: Phosphatidate cytidylyltransferase (CdsA-RA); EC 2.7.7.41
6. CDP-DG(18:1(9Z)/18:1(9Z)) + Glycerol 3-phosphate => Cytidine monophosphate + PGP(18:1(9Z)/18:1(9Z)); catalyst: CDP-diacylglycerol--glycerol-3-phosphate 3-phosphatidyltransferase (PL D); EC 2.7.8.5
7. Water + PGP(18:1(9Z)/18:1(9Z)) => PG(18:1(9Z)/18:1(9Z)) + Phosphate; catalyst: Phosphatidylglycerophosphatase and protein-tyrosine phosphatase 1 (PTPMT1)
8. CDP-DG(18:1(9Z)/18:1(11Z)) + PG(18:1(9Z)/18:1(9Z)) => Cytidine monophosphate + CL(18:1(9Z)/18:1(9Z)/18:1(9Z)/18:1(11Z)); catalyst: Probable cardiolipin synthase (CMP-forming) (CLS)

Linked pathways
Glycolysis via Dihydroxyacetone phosphate

Proteins
Phosphatidate cytidylyltransferase (CdsA-RA, B6IDT4); BcDNA.GH07066 (mino, Q9Y137); 1-acyl-sn-glycerol-3-phosphate acyltransferase (Agpat1, Q9VYJ4); Glycerol-3-phosphate dehydrogenase [NAD(+)], cytoplasmic (Gpdh, Q9VML0); CDP-diacylglycerol--glycerol-3-phosphate 3-phosphatidyltransferase (PL D, Q9VE36); Phosphatidylglycerophosphatase and protein-tyrosine phosphatase 1 (PTPMT1, Q9VCI6); Probable cardiolipin synthase (CMP-forming) (CLS, Q9VBN4)

Metabolites
CDP-DG(18:1(9Z)/18:1(11Z)); CDP-DG(18:1(9Z)/18:1(9Z)); CL(18:1(9Z)/18:1(9Z)/18:1(9Z)/18:1(11Z)); Coenzyme A; Cytidine monophosphate; Cytidine triphosphate; Dihydroxyacetone phosphate; Glycerol 3-phosphate; Hydrogen Ion; LPA(18:1(9Z)/0:0); NAD; NADH; Oleoyl-CoA; PA(18:1(9Z)/18:1(9Z)); PG(18:1(9Z)/18:1(9Z)); PGP(18:1(9Z)/18:1(9Z)); Phosphate; Pyrophosphate; Water